AGORA2 Klebsiella pneumoniae subsp pneumoniae DSM 30104: Nucleotide interconversion
Organism: Klebsiella pneumoniae subsp pneumoniae DSM 30104
72 reactions and 72 genes.
Reactions are grouped by the subsystem they have in other AGORA2 strains.

1. Adenylate Kinase (ADK1), EC 2.7.4.3
   AMP + ATP <-> 2 ADP  (cytoplasm)
   Genes: UUU_RS0115855 or WP_004180132.1 or WP_002892184.1

2. Adenylate Cyclase (ADNCYC), EC 4.6.1.1
   ATP -> 3,5-cyclic AMP(1-) + Diphosphate  (cytoplasm)
   Genes: UUU_RS03165 or UUU_RS00895 or WP_002883383.1 or UUU_RS00895 or WP_002883383.1 or UUU_RS03165

3. 3, 5-Cyclic-Nucleotide Phosphodiesterase (PDE1), EC 3.1.4.17, 3.1.4.53
   3,5-cyclic AMP(1-) + H2O -> AMP + H+  (cytoplasm)
   Genes: UUU_RS0123870 or UUU_RS0114005

4. ADPribose Diphosphatase (ADPRDP), EC 3.6.1.13
   ADPribose + H2O -> AMP + 2 H+ + alpha-D-Ribose 5-phosphate  (cytoplasm)
   Genes: UUU_RS0123880 or WP_009308807.1

5. AMP nucleosidase (AMPN), EC 3.2.2.4
   AMP + H2O -> Adenine + alpha-D-Ribose 5-phosphate  (cytoplasm)
   Genes: WP_004148975.1 or UUU_RS05855

6. adenine deaminase (ADD), EC 3.5.4.2
   Adenine + H2O + H+ -> Hypoxanthine + Ammonium  (cytoplasm)
   Genes: WP_032443979.1 or UUU_RS05515

7. Purine-Nucleoside Phosphorylase (Adenosine) (PUNP1), EC 2.4.2.1
   Adenosine + phosphate <-> Adenine + alpha-D-Ribose 1-phosphate  (cytoplasm)
   Genes: UUU_RS0114475 or WP_002887789.1

8. Purine-Nucleoside Phosphorylase (Xanthosine) (PUNP7), EC 2.4.2.-, 2.4.2.1
   phosphate + xanthosine <-> alpha-D-Ribose 1-phosphate + Xanthine  (cytoplasm)
   Genes: UUU_RS0114475 or WP_002887789.1

9. Ap4A hydrolase (AP4AH), EC 3.6.1.41
   P(1),P(4)-bis(5-adenosyl) tetraphosphate(4-) + H2O -> 2 ADP + 2 H+  (cytoplasm)
   Genes: UUU_RS0114655

10. 3, 5-Bisphosphate Nucleotidase (BPNT), EC 3.1.3.7, 3.1.3.97
   H2O + adenosine 3,5-bismonophosphate(4-) -> AMP + phosphate  (cytoplasm)
   Genes: UUU_RS0113805

11. 3,5-Cyclic-nucleotide 5-nucleotidohydrolase (CNNH)
   3,5-Cyclic nucleotide + H2O <-> Nucleoside 5-phosphate  (cytoplasm)
   Genes: UUU_RS0123870 or UUU_RS0114005

12. ATPcytidine 5-Phosphotransferase (CYTDK1), EC 2.7.1.213, 2.7.1.48
   ATP + Cytidine -> ADP + CMP + H+  (cytoplasm)
   Genes: UUU_RS0121180 or WP_002912442.1 or UUU_RS03930 or WP_004149586.1

13. cytidine kinase (GTP) (CYTDK2), EC 2.7.1.213, 2.7.1.48
   Cytidine + GTP -> CMP + GDP + H+  (cytoplasm)
   Genes: UUU_RS0121180 or WP_002912442.1 or WP_004149586.1 or UUU_RS03930

14. Cytidylate Kinase (CMP) (CYTK1), EC 2.7.4.14, 2.7.4.25
   ATP + CMP <-> ADP + CDP  (cytoplasm)
   Genes: WP_002898160.1 or UUU_RS0117030

15. Nucleoside-Diphosphate Kinase (ATP:CDP) (NDPK3), EC 2.7.4.6
   ATP + CDP <-> ADP + CTP  (cytoplasm)
   Genes: UUU_RS0122150 or WP_004144312.1

16. dCTP deaminase (DCTPD2), EC 3.5.4.13
   CTP + H2O + H+ -> Ammonium + UTP  (cytoplasm)
   Genes: UUU_RS0121175 or WP_004151145.1

17. CTP Synthase (NH3) (CTPS1), EC 6.3.4.2
   ATP + Ammonium + UTP -> ADP + CTP + 2 H+ + phosphate  (cytoplasm)
   Genes: UUU_RS0117800 or UUU_RS04020 or WP_004144895.1 or UUU_RS02855

18. ribonucleoside-triphosphate reductase (CTP) (RNTR3), EC 1.17.4.2
   CTP + Reduced thioredoxin -> dCTP + H2O + Oxidized thioredoxin  (cytoplasm)
   Genes: UUU_RS0113910

19. dCTP deaminase (DCTPD), EC 3.5.4.13
   dCTP + H2O + H+ -> dUTP + Ammonium  (cytoplasm)
   Genes: WP_004151145.1 or UUU_RS0121175

20. Nucleoside-Diphosphate Kinase (ATP:dUDP) (NDPK6), EC 2.7.4.6
   ATP + dUDP <-> ADP + dUTP  (cytoplasm)
   Genes: UUU_RS0122150 or WP_004144312.1

21. Nucleoside-Diphosphate Kinase (ATP:dCDP) (NDPK7), EC 2.7.4.6
   ATP + dCDP <-> ADP + dCTP  (cytoplasm)
   Genes: UUU_RS0122150 or WP_004144312.1

22. UTPcytidine 5-phosphotransferase (CYTDK4), EC 2.7.1.48
   Cytidine + UTP -> CMP + H+ + UDP  (cytoplasm)
   Genes: UUU_RS0121180 or WP_002912442.1 or WP_004149586.1 or UUU_RS03930

23. Nucleoside-Diphosphate Kinase (ATP:UDP) (NDPK2), EC 2.7.4.6
   ATP + UDP <-> ADP + UTP  (cytoplasm)
   Genes: UUU_RS0122150 or WP_004144312.1

24. ribonucleoside-triphosphate reductase (UTP) (RNTR4), EC 1.17.4.2
   Reduced thioredoxin + UTP -> dUTP + H2O + Oxidized thioredoxin  (cytoplasm)
   Genes: UUU_RS0113910

25. Ribonucleoside-Diphosphate Reductase (CDP) (RNDR3), EC 1.17.4.1
   CDP + Reduced thioredoxin -> dCDP + H2O + Oxidized thioredoxin  (cytoplasm)
   Genes: UUU_RS05240 or (UUU_RS04345 and UUU_RS04350 and UUU_RS0122570) or UUU_RS0121425

26. Cytidylate Kinase (dCMP) (CYTK2), EC 2.7.4.13, 2.7.4.14, 2.7.4.25
   ATP + dCMP <-> ADP + dCDP  (cytoplasm)
   Genes: WP_002898160.1 or UUU_RS0117030

27. Deoxyguanylate Kinase (dGMP:ATP) (DGK1), EC 2.7.4.12, 2.7.4.13, 2.7.4.8
   ATP + dGMP <-> ADP + dGDP  (cytoplasm)
   Genes: UUU_RS0113465 or UUU_RS0125400 or WP_002922664.1 or WP_002922664.1 or UUU_RS0113465 or UUU_RS0125400

28. Nucleoside-Diphosphate Kinase (ATP:dGDP) (NDPK5), EC 2.7.4.6
   ATP + dGDP <-> ADP + dGTP  (cytoplasm)
   Genes: UUU_RS0122150 or WP_004144312.1

29. Nucleoside triphosphate tripolyhydrolase (NTPTP1), EC 3.1.5.1
   dGTP + H2O -> Deoxyguanosine + triphosphate(5-)  (cytoplasm)
   Genes: WP_004145871.1

30. adenylate kinase (Inorganic triphosphate) (ADK2), EC 2.7.4.3
   AMP + triphosphate(5-) <-> ADP + Diphosphate  (cytoplasm)
   Genes: UUU_RS0115855 or WP_004180132.1 or WP_002892184.1

31. Deoxyuridine Kinase (ATP:Deoxyuridine) (DURIK1), EC 2.7.1.145, 2.7.1.21
   ATP + Deoxyuridine -> ADP + dUMP + H+  (cytoplasm)
   Genes: UUU_RS0120275 or WP_002910100.1 or WP_002915158.1

32. Thymidylate Synthase (TMDS), EC 2.1.1.45
   dUMP + 5,10-Methylenetetrahydrofolate -> 7,8-Dihydrofolate + dTMP  (cytoplasm)

33. DTMP Kinase (DTMPK), EC 2.7.4.12, 2.7.4.13, 2.7.4.9
   ATP + dTMP -> ADP + dTDP  (cytoplasm)
   Genes: WP_002900674.1 or UUU_RS0117430

34. Nucleoside-Diphosphate Kinase (ATP:dTDP) (NDPK4), EC 2.7.4.6
   ATP + dTDP <-> ADP + dTTP  (cytoplasm)
   Genes: UUU_RS0122150 or WP_004144312.1

35. ATP:dUMP Phosphotransferase (URIDK3), EC 3.2.1.18
   ATP + dUMP <-> ADP + dUDP  (cytoplasm)
   Genes: WP_002922664.1 or UUU_RS0113465 or UUU_RS0125400

36. Deoxyuridine Phosphorylase (DURIPP), EC 2.4.2.1, 2.4.2.2, 2.4.2.3, 2.4.2.4
   Deoxyuridine + phosphate <-> 2-Deoxy-D-ribose 1-phosphate + uracil  (cytoplasm)
   Genes: UUU_RS0114475 or WP_002887789.1

37. guanosine-5-triphosphate,3-diphosphate diphosphatase (GTPDPDP), EC 3.6.1.40
   Guanosine 3-diphosphate 5-triphosphate + H2O -> H+ + phosphate + Guanosine 3,5-bis(diphosphate)  (cytoplasm)
   Genes: WP_002883220.1 or UUU_RS00995

38. guanosine-3,5-bis(diphosphate) 3-diphosphatase (PPGPPDP), EC 3.1.7.2
   H2O + Guanosine 3,5-bis(diphosphate) -> GDP + Diphosphate  (cytoplasm)
   Genes: UUU_RS01750 or UUU_RS04015

39. Inosine hydrolase (INSH), EC 3.2.2.8
   H2O + Inosine -> Hypoxanthine + D-ribose  (cytoplasm)
   Genes: UUU_RS0119510 or UUU_RS0114595 or WP_025860763.1

40. Nucleoside-Diphosphate Kinase (ATP:GDP) (NDPK1), EC 2.7.4.6
   ATP + GDP <-> ADP + GTP  (cytoplasm)
   Genes: UUU_RS0122150 or WP_004144312.1

41. Nucleoside-Diphosphate Kinase (ATP:DIDP) (NDPK10), EC 2.7.4.6
   ATP + dIDP <-> ADP + dITP(4-)  (cytoplasm)
   Genes: WP_004144312.1

42. ATP:nucleoside-phosphate phosphotransferase (NPPH)
   ATP + Nucleoside phosphate <-> ADP + Nucleoside diphosphate  (cytoplasm)
   Genes: WP_002922664.1 or UUU_RS0125400 or UUU_RS0113465

43. 5-Nucleotidase (dAMP) (NTD6), EC 3.1.3.5, 3.1.3.89
   dAMP(2-) + H2O -> 2-deoxyadenosine + phosphate  (cytoplasm)
   Genes: UUU_RS01130 or UUU_RS10835

44. Deoxyadenosine Deaminase (DADA), EC 3.5.4.4
   2-deoxyadenosine + H2O + H+ -> Deoxyinosine + Ammonium  (cytoplasm)
   Genes: UUU_RS0119655 or WP_004151209.1

45. 5-Nucleotidase (AMP) (NTD7), EC 3.1.3.5
   AMP + H2O -> Adenosine + phosphate  (cytoplasm)
   Genes: UUU_RS10835 or UUU_RS01130

46. Adenosine Kinase (ADNK1), EC 2.7.1.20, 2.7.1.74
   Adenosine + ATP -> ADP + AMP + H+  (cytoplasm)
   Genes: UUU_RS0114795 or WP_002888649.1

47. 5-Nucleotidase (dGMP) (NTD8), EC 3.1.3.5, 3.1.3.89
   dGMP + H2O -> Deoxyguanosine + phosphate  (cytoplasm)
   Genes: UUU_RS01130 or UUU_RS10835

48. 3, 5-Cyclic-Nucleotide Phosphodiesterase (PDE4), EC 3.1.4.17, 3.1.4.35
   3,5-cyclic GMP(1-) + H2O -> GMP + H+  (cytoplasm)
   Genes: UUU_RS0114005 or UUU_RS0123870

49. Guanylate Kinase (GMP:ATP) (GK1), EC 2.7.4.8
   ATP + GMP <-> ADP + GDP  (cytoplasm)
   Genes: UUU_RS0125400 or UUU_RS0113465 or WP_002922664.1 or WP_002922664.1 or UUU_RS0125400 or UUU_RS0113465

50. guanylate kinase (GMPdATP) (GK2), EC 2.7.4.8
   dATP + GMP <-> dADP + GDP  (cytoplasm)
   Genes: WP_002922664.1 or UUU_RS0113465 or UUU_RS0125400

51. Nucleoside-Diphosphate Kinase (ATP:dADP) (NDPK8), EC 2.7.4.6
   ATP + dADP <-> ADP + dATP  (cytoplasm)
   Genes: UUU_RS0122150 or WP_004144312.1

52. ATP:AMP Phosphotransferase Ec:2.7.4.11 (r0345)
   ATP + dAMP(2-) <-> ADP + dADP  (cytoplasm)
   Genes: UUU_RS0115855 or WP_004180132.1 or WP_002892184.1

53. GMP Reductase (GMPR), EC 1.7.1.7
   GMP + 2 H+ + NADPH -> IMP + NADP+ + Ammonium  (cytoplasm)
   Genes: UUU_RS0114800

54. Adenylosuccinate Synthase (ADSS), EC 6.3.4.4
   L-aspartate + GTP + IMP -> N6-(1,2-Dicarboxyethyl)-AMP + GDP + 2 H+ + phosphate  (cytoplasm)
   Genes: UUU_RS12720 or WP_002885665.1

55. IMP Dehydrogenase (IMPD), EC 1.1.1.205
   H2O + IMP + NAD+ -> H+ + NADH + Xanthosine 5-phosphate  (cytoplasm)
   Genes: UUU_RS04685 or WP_004151980.1

56. 5-Nucleotidase (XMP) (NTD10), EC 3.1.3.5
   H2O + Xanthosine 5-phosphate -> phosphate + xanthosine  (cytoplasm)
   Genes: UUU_RS10835 or UUU_RS01130

57. Xanthosine hydrolase (XTSNH), EC 3.2.2.8
   H2O + xanthosine -> D-ribose + Xanthine  (cytoplasm)
   Genes: UUU_RS0114595 or UUU_RS0119510

58. Guanosine Aminohydrolase (r1384), EC 3.5.4.15
   Guanosine + H2O + H+ <-> Ammonium + xanthosine  (cytoplasm)
   Genes: UUU_RS0121135 or UUU_RS28675

59. 5-Nucleotidase (GMP) (NTD9), EC 3.1.3.5
   GMP + H2O -> Guanosine + phosphate  (cytoplasm)
   Genes: UUU_RS01130 or UUU_RS10835

60. Guanosine ribohydrolase (GNNUC), EC 3.2.2.1
   Guanosine + H2O -> Guanine + D-ribose  (cytoplasm)
   Genes: UUU_RS0119510 or UUU_RS0114595

61. guanosine kinase (GSNK), EC 2.7.1.73
   ATP + Guanosine -> ADP + GMP + H+  (cytoplasm)
   Genes: UUU_RS10845

62. Ribonucleoside-Diphosphate Reductase (ADP) (RNDR1), EC 1.17.4.1
   ADP + Reduced thioredoxin -> dADP + H2O + Oxidized thioredoxin  (cytoplasm)
   Genes: UUU_RS05240 or (UUU_RS04345 and UUU_RS0122570 and UUU_RS04350) or UUU_RS0121425

63. Ribonucleoside-Diphosphate Reductase (GDP) (RNDR2), EC 1.17.4.1
   GDP + Reduced thioredoxin -> dGDP + H2O + Oxidized thioredoxin  (cytoplasm)
   Genes: UUU_RS05240 or (UUU_RS04345 and UUU_RS04350 and UUU_RS0122570) or UUU_RS0121425

64. Ribonucleoside-Diphosphate Reductase (UDP) (RNDR4), EC 1.17.4.1
   Reduced thioredoxin + UDP -> dUDP + H2O + Oxidized thioredoxin  (cytoplasm)
   Genes: UUU_RS05240 or (UUU_RS04350 and UUU_RS0122570 and UUU_RS04345) or UUU_RS0121425

65. ribonucleoside-triphosphate reductase (ATP) (RNTR1), EC 1.17.4.2
   ATP + Reduced thioredoxin -> dATP + H2O + Oxidized thioredoxin  (cytoplasm)
   Genes: UUU_RS0113910

66. ribonucleoside-triphosphate reductase (GTP) (RNTR2), EC 1.17.4.2
   GTP + Reduced thioredoxin -> dGTP + H2O + Oxidized thioredoxin  (cytoplasm)
   Genes: UUU_RS0113910

67. Sulfate Adenylyltransferase (SADT), EC 2.7.7.4
   ATP + H+ + sulfate -> 5-adenylyl sulfate(2-) + Diphosphate  (cytoplasm)
   Genes: UUU_RS0122880 or WP_002915160.1 or UUU_RS04065

68. Adenylyl-Sulfate Kinase (ADSK), EC 2.7.1.25
   5-adenylyl sulfate(2-) + ATP -> ADP + H+ + Phosphoadenosine phosphosulfate  (cytoplasm)
   Genes: UUU_RS0122875

69. Thymidine Kinase (ATP:Thymidine) (TMDK1), EC 2.7.1.145, 2.7.1.21
   ATP + Thymidine -> ADP + dTMP + H+  (cytoplasm)
   Genes: UUU_RS0120275 or WP_002910100.1 or WP_002915158.1

70. UMP Kinase (UMPK), EC 2.7.4.14, 2.7.4.22, 2.7.4.4
   ATP + UMP <-> ADP + UDP  (cytoplasm)
   Genes: WP_002892184.1 or WP_004180132.1 or UUU_RS0115855 or UUU_RS0113465 or UUU_RS0125400 or WP_002922664.1

71. ITPcytidine 5-phosphotransferase (CYTDK3), EC 2.7.4.14
   Cytidine + ITP(3-) -> CMP + H+ + IDP(3-)  (cytoplasm)
   Genes: WP_002898160.1 or UUU_RS0117030 or WP_004149586.1 or UUU_RS03930

72. Nucleoside-Diphosphate Kinase (ATP:IDP) (NDPK9), EC 2.7.4.6
   ATP + IDP(3-) <-> ADP + ITP(3-)  (cytoplasm)
   Genes: UUU_RS0122150 or WP_004144312.1

Genes: WP_032443979.1, UUU_RS05515, UUU_RS0115855, WP_004180132.1, WP_002892184.1, UUU_RS03165, UUU_RS00895, WP_002883383.1, UUU_RS0114795, WP_002888649.1, UUU_RS0123880, WP_009308807.1, UUU_RS0122875, UUU_RS12720, WP_002885665.1, WP_004148975.1, UUU_RS05855, UUU_RS0114655, UUU_RS0113805, UUU_RS0123870, UUU_RS0114005, UUU_RS0117800, UUU_RS04020, WP_004144895.1, UUU_RS02855, UUU_RS0121180, WP_002912442.1, UUU_RS03930, WP_004149586.1, WP_002898160.1, UUU_RS0117030, UUU_RS0119655, WP_004151209.1, WP_004151145.1, UUU_RS0121175, UUU_RS0113465, UUU_RS0125400, WP_002922664.1, WP_002900674.1, UUU_RS0117430, UUU_RS0120275, WP_002910100.1, WP_002915158.1, UUU_RS0114475, WP_002887789.1, UUU_RS0114800, UUU_RS0119510, UUU_RS0114595, UUU_RS10845, WP_002883220.1, UUU_RS00995, UUU_RS04685, WP_004151980.1, WP_025860763.1, UUU_RS0122150, WP_004144312.1, UUU_RS10835, UUU_RS01130, WP_004145871.1, UUU_RS01750, UUU_RS04015, UUU_RS05240, UUU_RS04345, UUU_RS0122570, UUU_RS04350, UUU_RS0121425, UUU_RS0113910, UUU_RS0122880, WP_002915160.1, UUU_RS04065, UUU_RS0121135, UUU_RS28675